One subsystem of blankName (saracardoso/Metabolic_Models), a genome-scale metabolic model of Homo sapiens: 32 reactions and 48 genes.

1. MAR00712, EC 1.1.1.42
   isocitrate + NADP+ → AKG + CO2 + NADPH  (peroxisome)
   Genes: IDH1 or IDH2
   Evidence: PMID 15173171, 10521434
   KEGG R00267; MetaNetX MNXR115983

2. MAR03992, EC 1.6.2.2
   2 ferricytochrome B5 + NADH → 2 ferrocytochrome B5 + H+ + NAD+  (cytosol)
   Genes: CYB5R4 or CYB5R3 or CYB5R1 or CYB5R2 or CYB5R5
   Evidence: PMID 2500149, 6841358, 7294831, 8143727
   KEGG R00100; MetaNetX MNXR106388 Closed in the default model.

3. MAR04228, EC 1.13.11.6
   3-hydroxyanthranilate + O2 → 2-amino-3-carboxymuconate semialdehyde + H+  (cytosol)
   Genes: HAAO
   Evidence: PMID 12007609
   KEGG R02665; MetaNetX MNXR94889

4. MAR04263, EC 3.6.1.22
   H2O + NAD+ → AMP + 2 H+ + nicotinamide D-ribonucleotide  (cytosol)
   Genes: NUDT12 Closed in the default model.

5. MAR04259, EC 3.5.1.42
   H2O + nicotinamide D-ribonucleotide → H+ + NH3 + nicotinate ribonucleotide  (cytosol)
   Evidence: PMID 7021549
   KEGG R02322; MetaNetX MNXR101969 Closed in the default model.

6. MAR04252, EC 3.1.3.5
   H2O + nicotinate ribonucleotide → nicotinate D-ribonucleoside + Pi  (cytosol)
   Genes: ACP3 or NT5C2 or NT5C1A or NT5C3A or NT5C or NT5E or NT5C3B or RBAK or NT5C1B or NT5M or NT5C1B-RDH14
   Evidence: PMID 11690631, 17405878, 6284244, 7999131
   KEGG R03346; MetaNetX MNXR102027

7. MAR04253
   ATP + nicotinate D-ribonucleoside → ADP + H+ + nicotinate ribonucleotide  (cytosol)
   Genes: NMRK2 or NMRK1
   KEGG R03347; MetaNetX MNXR101960

8. MAR04254, EC 2.4.2.11
   H+ + nicotinate + PRPP ⇌ nicotinate ribonucleotide + PPi  (cytosol)
   Genes: NAPRT
   Evidence: PMID 17604275
   KEGG R01724; MetaNetX MNXR101909, MNXR101910

9. MAR04257, EC 2.7.7.1, 2.7.7.18
   ATP + H+ + nicotinate ribonucleotide ⇌ deamido-NAD + PPi  (cytosol)
   Genes: NMNAT2 or NMNAT3 or NMNAT1
   KEGG R03005; MetaNetX MNXR101978

10. MAR04255, EC 3.6.1.22, 3.6.1.9
   deamido-NAD + H2O → AMP + 2 H+ + nicotinate ribonucleotide  (cytosol)
   Genes: NUDT12 or ENPP3 or ENPP1
   Evidence: PMID 11579996, 11946484
   KEGG R03004; MetaNetX MNXR97624 Closed in the default model.

11. MAR04260, EC 6.3.5.1
   ATP + deamido-NAD + glutamine + H2O → AMP + glutamate + H+ + NAD+ + PPi  (cytosol)
   Genes: NADSYN1
   Evidence: PMID 11947665, 12547821, 2107886
   Rhea 24385, 24384; KEGG R00257; MetaNetX MNXR97678

12. MAR04261, EC 6.3.5.1
   ATP + deamido-NAD + NH3 → AMP + NAD+ + PPi  (cytosol)
   Genes: NADSYN1
   KEGG R00189; MetaNetX MNXR101897

13. MAR04662, EC 2.4.2.1
   nicotinate D-ribonucleoside + Pi → H+ + nicotinate + ribose-1-phosphate  (cytosol)
   Genes: PNP
   Evidence: PMID 2301, 37803
   KEGG R02295; MetaNetX MNXR102011

14. MAR08791, EC 2.4.2.1
   H+ + nicotinamide + ribose-1-phosphate ⇌ nicotinamide ribonucleoside + Pi  (cytosol)
   Genes: PNP
   MetaNetX MNXR103048

15. MAR04265, EC 2.7.1.22
   ATP + nicotinamide ribonucleoside → ADP + H+ + nicotinamide D-ribonucleotide  (cytosol)
   Genes: NMRK2 or NMRK1

16. MAR04262, EC 2.4.2.12
   nicotinamide D-ribonucleotide + PPi ⇌ H+ + nicotinamide + PRPP  (cytosol)
   Genes: NAMPT
   Evidence: PMID 12555668, 1443581, 14612543, 4344987, 6176238
   Rhea 16152, 16149; KEGG R01271; MetaNetX MNXR101911

17. MAR07676, EC 2.1.1.1
   nicotinamide + SAM → 1-methylnicotinamide + SAH  (cytosol)
   Genes: NNMT
   Rhea 23885, 23884; KEGG R01269; MetaNetX MNXR101981

18. MAR04251, EC 2.4.2.19
   2 H+ + PRPP + quinolinate → CO2 + nicotinate ribonucleotide + PPi  (cytosol)
   Genes: QPRT
   Evidence: PMID 17868694
   Rhea 12735, 12733; KEGG R03348; MetaNetX MNXR101980 Closed in the default model.

19. MAR04264, EC 3.1.3.5
   H2O + nicotinamide D-ribonucleotide → nicotinamide ribonucleoside + Pi  (cytosol)
   Genes: ACP3 or NT5C2 or NT5C1A or NT5C3A or NT5C or NT5E or NT5C3B or NT5C1B or NT5M or NT5C1B-RDH14 Closed in the default model.

20. Nicotinamide-Nucleotide Adenylyltransferase, EC 2.7.4.6
   ATP + H+ + nicotinamide D-ribonucleotide → NAD+ + PPi  (cytosol)
   Genes: NMNAT2 or NMNAT3
   MetaNetX MNXR95841

21. MAR04267, EC 2.7.7.1
   ATP + H+ + nicotinamide D-ribonucleotide → NAD+ + PPi  (mitochondria)
   Genes: NMNAT2 or NMNAT3 or NMNAT1 Closed in the default model.

22. MAR04269, EC 2.7.1.23
   ATP + NAD+ → ADP + H+ + NADP+  (cytosol)
   Genes: NADK or NADK2
   Evidence: PMID 11594753
   Rhea 18630, 18629; KEGG R00104; MetaNetX MNXR101882

23. MAR04270, EC 3.1.3.2
   H2O + NADP+ → NAD+ + Pi  (cytosol)
   Genes: ACP3 or ACP5 or ACP4 or ACP1 or PXYLP1 or ACP6 or ACP7
   Rhea 28051, 28050; KEGG R00118 Closed in the default model.

24. MAR04276, EC 2.7.7.1
   ATP + H+ + nicotinate ribonucleotide → deamido-NAD + PPi  (nucleus)
   Genes: NMNAT1
   KEGG R03005; MetaNetX MNXR101978 Closed in the default model.

25. MAR04278, EC 6.3.5.1
   ATP + deamido-NAD + NH3 → AMP + NAD+ + PPi  (nucleus)
   Genes: NADSYN1
   KEGG R00189; MetaNetX MNXR101897

26. MAR07142, EC 3.2.2.5
   H2O + NAD+ → ADP-ribose + H+ + nicotinamide  (extracellular)
   Genes: CD38 or BST1
   KEGG R00102; MetaNetX MNXR101888 Closed in the default model.

27. MAR07143, EC 3.2.2.5
   H2O + NAD+ → ADP-ribose + H+ + nicotinamide  (cytosol)
   Genes: CD38 or BST1
   KEGG R00102; MetaNetX MNXR101888 Closed in the default model.

28. MAR07623, EC 2.4.2.31
   [protein]-L-arginine + NAD+ → [protein]-omega-N-(ADP-D-ribosyl)-L-arginine + H+ + nicotinamide  (cytosol)
   Genes: SIRT6 or ART4 or ART1 or ART3 or ART5
   KEGG R00555; MetaNetX MNXR106580

29. MAR07625, EC 2.4.2.31
   [protein]-L-arginine + H2O + NAD+ → [protein] + H+ + N(omega)-(ADP-D-ribosyl)-L-arginine + nicotinamide  (cytosol)
   Genes: SIRT6 or ART4 or ART1 or ART3 or ART5
   KEGG R00555; MetaNetX MNXR106580

30. MAR07627, EC 3.2.2.5
   H2O + NADP+ → ADP-ribose-2-phosphate + H+ + nicotinamide  (cytosol)
   Genes: CD38 or BST1
   KEGG R00119; MetaNetX MNXR106397 Closed in the default model.

31. MAR08788, EC 3.2.2.5
   H2O + NADP+ → ADP-ribose-2-phosphate + H+ + nicotinamide  (extracellular)
   Genes: CD38 or BST1
   KEGG R00119; MetaNetX MNXR101895

32. MAR08790, EC 2.7.7.1
   ATP + H+ + nicotinamide D-ribonucleotide → NAD+ + PPi  (nucleus)
   Genes: NMNAT1
   MetaNetX MNXR95841 Closed in the default model.

Genes: IDH1, IDH2, CYB5R4, CYB5R3, CYB5R1, CYB5R2, CYB5R5, HAAO, QPRT, ACP3, NT5C2, NT5C1A, NT5C3A, NT5C, NT5E, NT5C3B, RBAK, NT5C1B, NT5M, NT5C1B-RDH14, NMRK2, NMRK1, NAPRT, NUDT12, ENPP3, ENPP1, NMNAT2, NMNAT3, NMNAT1, NADSYN1, NAMPT, NADK, NADK2, ACP5, ACP4, ACP1, PXYLP1, ACP6, ACP7, PNP, CD38, BST1, SIRT6, ART4, ART1, ART3, ART5, NNMT

Subsystem: Nicotinate and nicotinamide metabolism